# Biosynthesis of secondary metabolites - Rhodococcus aetherivorans PSBB011
KEGG pathway raet01110
Organism: Rhodococcus aetherivorans PSBB011
Derived from the reference map by orthology, which does not show that the pathway is active here.
Only part of this genome's gene assignments is listed here.
Class: Pathway map

[Reactions]
Pyruvate <=> (S)-2-Acetolactate. (S)-2-Acetolactate + CO2 <=> 2 Pyruvate (R00226, EC 2.2.1.6). Catalysed by acetolactate synthase I/III small subunit: ilvN (JQ505_14315).
2-Oxobutanoate <=> (S)-2-Aceto-2-hydroxybutanoate. Pyruvate + 2-Oxobutanoate <=> (S)-2-Aceto-2-hydroxybutanoate + CO2 (R08648, EC 2.2.1.6). Catalysed by acetolactate synthase I/III small subunit: ilvN.
L-Histidinol <=> L-Histidinal. L-Histidinol + NAD+ <=> L-Histidinal + NADH + H+ (R03012, EC 1.1.1.23). Catalysed by histidinol dehydrogenase: hisD (JQ505_15730).
L-Histidinal <=> L-Histidine. L-Histidinal + H2O + NAD+ <=> L-Histidine + NADH + H+ (R01163, EC 1.1.1.23). Catalysed by histidinol dehydrogenase: hisD.
L-Glutamate <=> L-Glutamyl-tRNA(Glu). tRNA(Glu) + L-Glutamate + ATP <=> L-Glutamyl-tRNA(Glu) + Diphosphate + AMP (R05578, EC 6.1.1.17). Catalysed by glutamyl-tRNA synthetase: gluQRS (JQ505_01230), JQ505_14350.
5-Aminolevulinate <=> Porphobilinogen. 2 5-Aminolevulinate <=> Porphobilinogen + 2 H2O (R00036, EC 4.2.1.24). Catalysed by porphobilinogen synthase: hemB (JQ505_11375).
Uroporphyrinogen III <=> Coproporphyrinogen III. Uroporphyrinogen III <=> Coproporphyrinogen III + 4 CO2 (R03197, EC 4.1.1.37). Catalysed by uroporphyrinogen decarboxylase: hemE (JQ505_18335).
Glycine <=> Ammonia. Glycine + Tetrahydrofolate + NAD+ <=> 5,10-Methylenetetrahydrofolate + Ammonia + CO2 + NADH + H+ (R01221, EC 1.4.1.27). Catalysed by dihydrolipoyl dehydrogenase: lpdA (JQ505_07960), lpdA (JQ505_10785); glycine cleavage system T protein (aminomethyltransferase): gcvT (JQ505_15035).
2-C-Methyl-D-erythritol 2,4-cyclodiphosphate <=> 1-Hydroxy-2-methyl-2-butenyl 4-diphosphate. 2-C-Methyl-D-erythritol 2,4-cyclodiphosphate + 2 Reduced ferredoxin <=> 1-Hydroxy-2-methyl-2-butenyl 4-diphosphate + H2O + 2 Oxidized ferredoxin (R08689, EC 1.17.7.1). Catalysed by (E)-4-hydroxy-3-methylbut-2-enyl-diphosphate synthase: ispG (JQ505_19135).
2-C-Methyl-D-erythritol 2,4-cyclodiphosphate <=> 1-Hydroxy-2-methyl-2-butenyl 4-diphosphate. 1-Hydroxy-2-methyl-2-butenyl 4-diphosphate + H2O + Oxidized flavodoxin <=> 2-C-Methyl-D-erythritol 2,4-cyclodiphosphate + Reduced flavodoxin (R10859, EC 1.17.7.3). Catalysed by (E)-4-hydroxy-3-methylbut-2-enyl-diphosphate synthase: ispG.
Uroporphyrinogen III <=> Precorrin 2. 2 S-Adenosyl-L-methionine + Uroporphyrinogen III <=> 2 S-Adenosyl-L-homocysteine + Precorrin 2 (R03194, EC 2.1.1.107). Catalysed by uroporphyrin-III C-methyltransferase / precorrin-2 dehydrogenase / sirohydrochlorin ferrochelatase: cobA (JQ505_19080).
Precorrin 2 <=> Sirohydrochlorin. Precorrin 2 + NAD+ <=> Sirohydrochlorin + NADH + H+ (R03947, EC 1.3.1.76). Catalysed by uroporphyrin-III C-methyltransferase / precorrin-2 dehydrogenase / sirohydrochlorin ferrochelatase: cobA.
Sirohydrochlorin <=> Siroheme. Siroheme + 2 H+ <=> Fe2+ + Sirohydrochlorin (R02864, EC 4.99.1.4). Catalysed by uroporphyrin-III C-methyltransferase / precorrin-2 dehydrogenase / sirohydrochlorin ferrochelatase: cobA.
Isocitrate <=> Glyoxylate. Isocitrate <=> Succinate + Glyoxylate (R00479, EC 4.1.3.1). Catalysed by isocitrate/methylisocitrate lyase: aceA (JQ505_10880).
D-Glucose 1-phosphate <=> ADP-glucose. ATP + D-Glucose 1-phosphate <=> Diphosphate + ADP-glucose (R00948, EC 2.7.7.27). Catalysed by glucose-1-phosphate adenylyltransferase: glgC (JQ505_22335).
L-Glutamine <=> Carbamoyl phosphate. 2 ATP + L-Glutamine + HCO3- + H2O <=> 2 ADP + Orthophosphate + L-Glutamate + Carbamoyl phosphate (R00575, EC 6.3.5.5). Catalysed by carbamoyl-phosphate synthase large subunit: carB (JQ505_17670); carbamoyl-phosphate synthase small subunit: carA (JQ505_17675).
Carbamoyl phosphate <=> L-Citrulline. Carbamoyl phosphate + L-Ornithine <=> Orthophosphate + L-Citrulline (R01398, EC 2.1.3.3). Catalysed by ornithine carbamoyltransferase: argF (JQ505_16390).
dTDP-glucose <=> dTDP-4-oxo-6-deoxy-D-glucose. dTDP-glucose <=> dTDP-4-oxo-6-deoxy-D-glucose + H2O (R06513, EC 4.2.1.46). Catalysed by dTDP-glucose 4,6-dehydratase: rfbB (JQ505_01555), rfbB (JQ505_09620).
L-Glutamate + L-Cysteine => gamma-L-Glutamyl-L-cysteine. ATP + L-Glutamate + L-Cysteine <=> ADP + Orthophosphate + gamma-L-Glutamyl-L-cysteine (R00894, EC 6.3.2.2). Catalysed by glutamate---cysteine ligase: egtA (JQ505_23505).
Ultra-long-chain mono-unsaturated (3R)-3-hydroxyacyl-[acyl-carrier protein] <=> Ultra-long-chain mono-unsaturated trans-2-enoyl-[acyl-carrier protein]. Ultra-long-chain mono-unsaturated (3R)-3-hydroxyacyl-[acyl-carrier protein] <=> Ultra-long-chain mono-unsaturated trans-2-enoyl-[acyl-carrier protein] + H2O (R13268, EC 4.2.1.-). Catalysed by meromycolic acid (3R)-3-hydroxyacyl-[acyl-carrier protein] dehydratase HadB: hadB (JQ505_11660).
Ultra-long-chain mono-unsaturated trans-2-enoyl-[acyl-carrier protein] <=> Ultra-long-chain mono-unsaturated acyl-[acyl-carrier protein]. Ultra-long-chain mono-unsaturated acyl-[acyl-carrier protein] + NAD+ <=> Ultra-long-chain mono-unsaturated trans-2-enoyl-[acyl-carrier protein] + NADH + H+ (R13269, EC 1.3.1.118). Catalysed by meromycolic acid enoyl-[acyl-carrier protein] reductase: fabI (JQ505_17335).
Ultra-long-chain di-unsaturated (3R)-3-hydroxyacyl-[acyl-carrier protein] <=> Ultra-long-chain di-unsaturated trans-2-enoyl-[acyl-carrier protein]. Ultra-long-chain di-unsaturated (3R)-3-hydroxyacyl-[acyl-carrier protein] <=> Ultra-long-chain di-unsaturated trans-2-enoyl-[acyl-carrier protein] + H2O (R13272, EC 4.2.1.-). Catalysed by meromycolic acid (3R)-3-hydroxyacyl-[acyl-carrier protein] dehydratase HadB: hadB.
Ultra-long-chain di-unsaturated trans-2-enoyl-[acyl-carrier protein] <=> Ultra-long-chain di-unsaturated acyl-[acyl-carrier protein]. Ultra-long-chain di-unsaturated acyl-[acyl-carrier protein] + NAD+ <=> Ultra-long-chain di-unsaturated trans-2-enoyl-[acyl-carrier protein] + NADH + H+ (R13273, EC 1.3.1.118). Catalysed by meromycolic acid enoyl-[acyl-carrier protein] reductase: fabI.
Pyruvate <=> Acetyl-CoA. Pyruvate + CoA + NAD+ <=> Acetyl-CoA + CO2 + NADH + H+ (R00209, EC 1.2.1.104). Catalysed by pyruvate dehydrogenase E1 component: aceE (JQ505_14800); dihydrolipoyl dehydrogenase: lpdA.
Pyruvate <=> Acetyl-CoA. 2 Reduced ferredoxin + Acetyl-CoA + CO2 + 2 H+ <=> 2 Oxidized ferredoxin + Pyruvate + CoA (R01196, EC 1.2.7.1, 1.2.7.11). Catalysed by 2-oxoglutarate/2-oxoacid ferredoxin oxidoreductase subunit beta: JQ505_05265; pyruvate-ferredoxin/flavodoxin oxidoreductase: nifJ (JQ505_06615).
Sinapyl alcohol <=> Syringyl lignin (R03919, EC 1.11.1.21). Catalysed by catalase-peroxidase: katG (JQ505_03355).
Coniferyl alcohol <=> Guaiacyl lignin (R02596, EC 1.11.1.21). Catalysed by catalase-peroxidase: katG.
4-Coumaryl alcohol <=> p-Hydroxyphenyl lignin (R04007, EC 1.11.1.21). Catalysed by catalase-peroxidase: katG.
2-Oxoglutarate <=> Succinyl-CoA. 2 Reduced ferredoxin + Succinyl-CoA + CO2 + 2 H+ <=> 2 Oxidized ferredoxin + 2-Oxoglutarate + CoA (R01197, EC 1.2.7.11, 1.2.7.3). Catalysed by 2-oxoglutarate/2-oxoacid ferredoxin oxidoreductase subunit beta: JQ505_05265.
2-Oxoglutarate <=> Succinyl-CoA. 2-Oxoglutarate + CoA + NAD+ <=> Succinyl-CoA + CO2 + NADH + H+ (R08549, EC 1.2.1.105). Catalysed by dihydrolipoyl dehydrogenase: lpdA.
L-Glutamate <=> 2-Oxoglutarate. 2 L-Glutamate + NADP+ <=> L-Glutamine + 2-Oxoglutarate + NADPH + H+ (R00114, EC 1.4.1.13). Catalysed by glutamate synthase (NADPH) large chain: gltB (JQ505_02970).
N-Acetyl-L-glutamate <=> N-Acetyl-L-glutamate 5-phosphate. ATP + N-Acetyl-L-glutamate <=> ADP + N-Acetyl-L-glutamate 5-phosphate (R02649, EC 2.7.2.8). Catalysed by acetylglutamate kinase: argB (JQ505_16380).
Uroporphyrinogen I <=> Coproporphyrinogen I. Uroporphyrinogen I <=> Coproporphyrinogen I + 4 CO2 (R04972, EC 4.1.1.37). Catalysed by uroporphyrinogen decarboxylase: hemE.
L-Serine <=> Pyruvate. L-Serine <=> Pyruvate + Ammonia (R00220, EC 4.3.1.19). Catalysed by threonine dehydratase: ilvA (JQ505_15465).
L-Serine <=> O-Phospho-L-serine. O-Phospho-L-serine + H2O <=> L-Serine + Orthophosphate (R00582, EC 3.1.3.3). Catalysed by phosphoserine phosphatase: serB (JQ505_14110).
L-Homocysteine <=> L-Methionine. 5-Methyltetrahydropteroyltri-L-glutamate + L-Homocysteine <=> Tetrahydropteroyltri-L-glutamate + L-Methionine (R04405, EC 2.1.1.14). Catalysed by 5-methyltetrahydropteroyltriglutamate--homocysteine methyltransferase: metE (JQ505_10890).
Ammonia <=> L-Glutamine. L-Glutamine + H2O <=> L-Glutamate + Ammonia (R00256, EC 3.5.1.2, 6.3.5.5). Catalysed by carbamoyl-phosphate synthase large subunit: carB; carbamoyl-phosphate synthase small subunit: carA; phosphoribosylformylglycinamidine synthase subunit PurQ / glutaminase: purQ (JQ505_25685).
ATP + Glycerol <=> ADP + sn-Glycerol 3-phosphate (R00847, EC 2.7.1.30). Catalysed by glycerol kinase: glpK (JQ505_13175).
D-Glyceraldehyde 3-phosphate <=> 3-Phospho-D-glyceroyl phosphate. D-Glyceraldehyde 3-phosphate + Orthophosphate + NAD+ <=> 3-Phospho-D-glyceroyl phosphate + NADH + H+ (R01061, EC 1.2.1.12). Catalysed by glyceraldehyde 3-phosphate dehydrogenase (phosphorylating): gap (JQ505_17550).
D-Glyceraldehyde 3-phosphate + D-Fructose 6-phosphate <=> D-Erythrose 4-phosphate + D-Xylulose 5-phosphate. D-Fructose 6-phosphate + D-Glyceraldehyde 3-phosphate <=> D-Erythrose 4-phosphate + D-Xylulose 5-phosphate (R01067, EC 2.2.1.1). Catalysed by transketolase: JQ505_17480.
D-Glyceraldehyde 3-phosphate + Sedoheptulose 7-phosphate <=> D-Xylulose 5-phosphate + D-Ribose 5-phosphate. Sedoheptulose 7-phosphate + D-Glyceraldehyde 3-phosphate <=> D-Ribose 5-phosphate + D-Xylulose 5-phosphate (R01641, EC 2.2.1.1). Catalysed by transketolase: JQ505_17480.
D-Fructose 6-phosphate <=> D-Fructose 1,6-bisphosphate. D-Fructose 1,6-bisphosphate + H2O <=> D-Fructose 6-phosphate + Orthophosphate (R00762, EC 3.1.3.11). Catalysed by fructose-1,6-bisphosphatase II: glpX (JQ505_22960).
2-Oxoadipate <=> Glutaryl-CoA. 2-Oxoadipate + CoA + NAD+ <=> Glutaryl-CoA + CO2 + NADH + H+ (R01933, EC 1.2.1.-). Catalysed by dihydrolipoyl dehydrogenase: lpdA.
L-Arginine <=> L-Citrulline. L-Arginine + H2O <=> L-Citrulline + Ammonia (R00552, EC 3.5.3.6). Catalysed by arginine deiminase: arcA (JQ505_23740).
6-Phospho-D-gluconate <=> D-Ribulose 5-phosphate. 6-Phospho-D-gluconate + NADP+ <=> D-Ribulose 5-phosphate + CO2 + NADPH + H+ (R01528, EC 1.1.1.44). Catalysed by 6-phosphogluconate dehydrogenase: gndA (JQ505_16670).
6-Phospho-D-gluconate <=> D-Ribulose 5-phosphate. 6-Phospho-D-gluconate + NAD+ <=> D-Ribulose 5-phosphate + CO2 + NADH + H+ (R10221, EC 1.1.1.343). Catalysed by 6-phosphogluconate dehydrogenase: gndA.
Starch <=> D-Glucose 1-phosphate. Starch + Orthophosphate <=> Amylose + D-Glucose 1-phosphate (R02111, EC 2.4.1.1). Catalysed by 4-alpha-glucanotransferase: malQ (JQ505_20960).
Succinate <=> Succinyl-CoA. ATP + Succinate + CoA <=> ADP + Orthophosphate + Succinyl-CoA (R00405, EC 6.2.1.5). Catalysed by succinyl-CoA synthetase alpha subunit: sucD (JQ505_24010); succinyl-CoA synthetase beta subunit: sucC (JQ505_24015).
L-Threonine <=> 2-Oxobutanoate. L-Threonine <=> 2-Oxobutanoate + Ammonia (R00996, EC 4.3.1.19). Catalysed by threonine dehydratase: ilvA.
Aminofructose 6-phosphate <=> Iminoerythrose 4-phosphate. Aminofructose 6-phosphate + D-Ribose 5-phosphate <=> Iminoerythrose 4-phosphate + Sedoheptulose 7-phosphate (R06590, EC 2.2.1.1). Catalysed by transketolase: JQ505_17480.
IMP <=> 1-(5'-Phosphoribosyl)-5-formamido-4-imidazolecarboxamide. IMP + H2O <=> 1-(5'-Phosphoribosyl)-5-formamido-4-imidazolecarboxamide (R01127, EC 3.5.4.10). Catalysed by phosphoribosylaminoimidazolecarboxamide formyltransferase / IMP cyclohydrolase: purH (JQ505_23985).
Xanthosine 5'-phosphate <=> Xanthine. Xanthosine 5'-phosphate + Diphosphate <=> Xanthine + 5-Phospho-alpha-D-ribose 1-diphosphate (R02142, EC 2.4.2.8). Catalysed by hypoxanthine phosphoribosyltransferase: hpt (JQ505_27885).
L-Asparagine <=> L-Aspartate. ATP + L-Aspartate + L-Glutamine + H2O <=> AMP + Diphosphate + L-Asparagine + L-Glutamate (R00578, EC 6.3.5.4). Catalysed by asparagine synthase (glutamine-hydrolysing): asnB (JQ505_15075).
Ethanol <=> Acetaldehyde. Ethanol + NAD+ <=> Acetaldehyde + NADH + H+ (R00754, EC 1.1.1.1). Catalysed by acetaldehyde dehydrogenase / alcohol dehydrogenase: adhE (JQ505_16535).
5'-Phosphoribosyl-N-formylglycinamide <=> 2-(Formamido)-N1-(5'-phosphoribosyl)acetamidine. ATP + 5'-Phosphoribosyl-N-formylglycinamide + L-Glutamine + H2O <=> ADP + Orthophosphate + 2-(Formamido)-N1-(5'-phosphoribosyl)acetamidine + L-Glutamate (R04463, EC 6.3.5.3). Catalysed by phosphoribosylformylglycinamidine synthase subunit PurS: purS (JQ505_25690); phosphoribosylformylglycinamidine synthase subunit PurQ / glutaminase: purQ; phosphoribosylformylglycinamidine synthase subunit PurL: purL (JQ505_25630).
1-(5'-Phosphoribosyl)-5-amino-4-imidazolecarboxamide <=> 1-(5'-Phosphoribosyl)-5-formamido-4-imidazolecarboxamide. 10-Formyltetrahydrofolate + 1-(5'-Phosphoribosyl)-5-amino-4-imidazolecarboxamide <=> Tetrahydrofolate + 1-(5'-Phosphoribosyl)-5-formamido-4-imidazolecarboxamide (R04560, EC 2.1.2.3). Catalysed by phosphoribosylaminoimidazolecarboxamide formyltransferase / IMP cyclohydrolase: purH.
Links Long-chain (3R)-3-hydroxyacyl-[acyl-carrier protein] and Long-chain trans-2-enoyl-[acyl-carrier protein]. Long-chain (3R)-3-hydroxyacyl-[acyl-carrier protein] <=> Long-chain trans-2-enoyl-[acyl-carrier protein] + H2O (R13260, EC 4.2.1.-). Catalysed by meromycolic acid (3R)-3-hydroxyacyl-[acyl-carrier protein] dehydratase HadB: hadB.
Links Very-long-chain (3R)-3-hydroxyacyl-[acyl-carrier protein] and Very-long-chain trans-2-enoyl-[acyl-carrier protein]. Very-long-chain (3R)-3-hydroxyacyl-[acyl-carrier protein] <=> Very-long-chain trans-2-enoyl-[acyl-carrier protein] + H2O (R13264, EC 4.2.1.-). Catalysed by meromycolic acid (3R)-3-hydroxyacyl-[acyl-carrier protein] dehydratase HadB: hadB.
Links Very-long-chain acyl-[acyl-carrier protein] and Very-long-chain trans-2-enoyl-[acyl-carrier protein]. Very-long-chain acyl-[acyl-carrier protein] + NAD+ <=> Very-long-chain trans-2-enoyl-[acyl-carrier protein] + NADH + H+ (R13265, EC 1.3.1.118). Catalysed by meromycolic acid enoyl-[acyl-carrier protein] reductase: fabI.
(S)-3-Methyl-2-oxopentanoic acid + Enzyme N6-(lipoyl)lysine <=> [Dihydrolipoyllysine-residue (2-methylpropanoyl)transferase] S-(2-methylbutanoyl)dihydrolipoyllysine + CO2 (R04225, EC 1.2.4.4). Catalysed by 2-oxoisovalerate dehydrogenase E1 component subunit alpha: pdhA (JQ505_20780).
Enzyme N6-(dihydrolipoyl)lysine + NAD+ <=> Enzyme N6-(lipoyl)lysine + NADH + H+ (R07618, EC 1.8.1.4). Catalysed by dihydrolipoyl dehydrogenase: lpdA.
Long-chain acyl-[acyl-carrier protein] + NAD+ <=> Long-chain trans-2-enoyl-[acyl-carrier protein] + NADH + H+ (R13261, EC 1.3.1.118). Catalysed by meromycolic acid enoyl-[acyl-carrier protein] reductase: fabI.
